Fructose and mannose metabolism - Aquimarina sp. TRL1
KEGG pathway aqr00051
Organism: Aquimarina sp. TRL1 (Prokaryotes > Bacteria > Bacteroidota > Aquimarina)
Genes are placed on KEGG's reference pathway by orthology. The organism may not use every step.
Only part of this genome's gene assignments is listed here.
Class: Metabolism > Carbohydrate metabolism

[Reactions]
  D-Mannose 6-phosphate <=> D-Mannose 1-phosphate (R01818, EC 5.4.2.8). Catalysed by phosphomannomutase: glmM (HN014_20760).
  D-Fructose 6-phosphate => D-Fructose 1,6-bisphosphate. ATP + D-Fructose 6-phosphate <=> ADP + D-Fructose 1,6-bisphosphate (R00756, EC 2.7.1.11). Catalysed by 6-phosphofructokinase 1: pfkA (HN014_19490), pfkA (HN014_21500).
  D-Fructose 1,6-bisphosphate => D-Fructose 6-phosphate. D-Fructose 1,6-bisphosphate + H2O <=> D-Fructose 6-phosphate + Orthophosphate (R00762, EC 3.1.3.11). Catalysed by fructose-1,6-bisphosphatase I: fbp (HN014_08510).
  D-Fructose 1,6-bisphosphate <=> D-Glyceraldehyde 3-phosphate. D-Fructose 1,6-bisphosphate <=> Glycerone phosphate + D-Glyceraldehyde 3-phosphate (R01068, EC 4.1.2.13). Catalysed by fructose-bisphosphate aldolase, class II: fbaA (HN014_11585).
  D-Glyceraldehyde 3-phosphate <=> Glycerone phosphate (R01015, EC 5.3.1.1). Catalysed by triosephosphate isomerase (TIM): HN014_01770.
  D-Fructose 1-phosphate <=> Glycerone phosphate + D-Glyceraldehyde (R02568, EC 4.1.2.13). Catalysed by fructose-bisphosphate aldolase, class II: fbaA.
  D-Allose 6-phosphate <=> D-Allulose 6-phosphate (R09030, EC 5.3.1.6). Catalysed by ribose 5-phosphate isomerase B: rpiB (HN014_07035).

[Modules complete in this genome]
  GDP-Man biosynthesis, Fru-6P => GDP-Man (M01000)
